One subsystem of SRR9220469.asm1 (Gibbons-Lab/2021_microbiome_course_data), a genome-scale metabolic model of an organism or community that the file does not name: 3 reactions and 2 genes.
The model file names no subsystems; reactions are grouped by the subsystem or pathway that their identifiers have in BiGG, VMH, KEGG or MetaCyc, so a group may be only a fragment of its pathway.

1. Phosphoribosylformylglycinamidine synthase, EC 6.3.5.3
   ATP + N2-Formyl-N1-(5-phospho-D-ribosyl)glycinamide + L-Glutamine + H2O -> ADP + 2-(Formamido)-N1-(5-phospho-D-ribosyl)acetamidine + L-Glutamate + 2 H+ + Phosphate  (cytosol)
   Genes: k141_1_66

2. Phosphoribosylaminoimidazole synthetase, EC 6.3.3.1
   ATP + 2-(Formamido)-N1-(5-phospho-D-ribosyl)acetamidine -> ADP + 5-amino-1-(5-phospho-D-ribosyl)imidazole + H+ + Phosphate  (cytosol)
   Genes: k141_1_62

3. Uricase, EC 1.7.3.3
   2 H2O + O2 + Urate -> Allantoin + CO2 + Hydrogen peroxide  (cytosol)

Genes: k141_1_62, k141_1_66

Subsystem: Nucleotides and nucleic acids